AGORA2 Streptococcus pneumoniae GA47760: Vitamin B12 metabolism
Organism: Streptococcus pneumoniae GA47760
11 reactions and 1 gene.

1. adenosylcobyric acid synthase (glutamine-hydrolysing), EC 6.3.5.10
   Adenosyl cobyrinate diamide + 4 ATP + 4 L-glutamine + 4 H2O => adenosyl-cobyric acid + 4 ADP + 4 L-glutamate + 4 H+ + 4 phosphate  (cytosol)
   Genes: 760846.3.1424.peg

2. Cobinamide adenyltransferase, EC 2.5.1.17
   ATP + Cobinamide + H+ <=> Adenosyl cobinamide + triphosphate(5-)  (cytosol)

3. Adenosyl cobinamide kinase, EC 2.7.1.156
   Adenosyl cobinamide + ATP => Adenosyl cobinamide phosphate + ADP + H+  (cytosol)

4. Adenosyl cobinamide phosphate guanyltransferase, EC 2.7.1.156
   Adenosyl cobinamide phosphate + GTP + H+ => Adenosine-GDP-cobinamide + Diphosphate  (cytosol)

5. Adenosylcobalamin 5-phosphate synthase, EC 3.1.3.73
   Adenosine-GDP-cobinamide + N1-(alpha-D-ribosyl)-5,6-dimethylbenzimidazole => Adenosylcobalamin + GMP + H+  (cytosol)

6. Oxygen Independent coproporphyrinogen-III oxidase, EC 1.3.99.22
   2 S-Adenosyl-L-methionine + Coproporphyrinogen III => 2 CO2 + 2 5-Deoxyadenosine + 2 L-methionine + Protoporphyrinogen IX  (cytosol)

7. protoporphyrinogen oxidase (anaerobic), EC 1.3.3.4
   3 Fumarate + Protoporphyrinogen IX => Protoporphyrin + 3 Succinate  (cytosol)

8. alpha-ribazole 5-phosphate phosphatase, EC 3.1.3.-
   N1-(5-Phospho-alpha-D-ribosyl)-5,6-dimethylbenzimidazole + H2O => phosphate + N1-(alpha-D-ribosyl)-5,6-dimethylbenzimidazole  (cytosol)

9. uroporphyrinogen methyltransferase, EC 2.1.1.107
   2 S-Adenosyl-L-methionine + Uroporphyrinogen III => 2 S-Adenosyl-L-homocysteine + dihydrosirohydrochlorin + H+  (cytosol)

10. sirohydrochlorin dehydrogenase (NAD), EC 1.3.1.76, 2.1.1.107
   dihydrosirohydrochlorin + NAD+ => H+ + NADH + sirohydrochlorin  (cytosol)

11. sirohydrochlorin ferrochelatase, EC 2.1.1.107, 1.3.1.76, 4.99.1.4
   Fe2+ + sirohydrochlorin => 3 H+ + Siroheme  (cytosol)